One subsystem of AH_model (Danielmoraisg/Master-degree), a genome-scale metabolic model of an organism or community that the file does not name: 5 reactions and 2 genes.

1. Protein Entity (Glycine+L-Alanine+L-Arginine+L-Asparagine+L-Aspartate+L-Cysteine+L-Glutamate+L-Glutamine+L-Histidine+L-Isoleucine+L-Leucine+L-Lysine+L-Methionine+L-Phenylalanine+L-Proline+L-Serine+L-Threonine+L-Tryptophan+L-Tyrosine+L-Valine=>Protein)
   0.178372 C00041_L-Alanine + 0.197609 C00188_L-Threonine + 0.334134 C00123_L-Leucine + 0.039672 C00078_L-Tryptophan + 0.120419 C00082_L-Tyrosine + 0.146954 C00064_L-Glutamine + 0.191312 C00152_L-Asparagine + 0.144895 C00148_L-Proline + 0.072979 C00073_L-Methionine + 0.15474 C00037_Glycine + 0.218365 C00407_L-Isoleucine + 0.291914 C00065_L-Serine + 0.210275 C00049_L-Aspartate + 0.041981 C00097_L-Cysteine + 0.07716 C00135_L-Histidine + 0.202821 C00183_L-Valine + 0.245373 C00047_L-Lysine + 0.155864 C00079_L-Phenylalanine + 0.235808 C00025_L-Glutamate + 0.154859 C00062_L-Arginine -> C00017_Protein  (cytoplasmic)

2. Biomass (BiomassEquation)
   5.3e-05 C01194_1-Phosphatidyl-D-myo-inositol [cytoplasmic] + 59.276 C00001 [cytoplasmic] + 1e-06 C00051_Glutathione [cytoplasmic] + 1e-06 C00032_Heme [mitochondrial] + 4.5e-05 C00350_Phosphatidylethanolamine [cytoplasmic] + 6e-06 C00157_Phosphatidylcholine [cytoplasmic] + 0.0234 C01083_alpha,alpha-Trehalose [cytoplasmic] + 0.00099 C00255_Riboflavin [cytoplasmic] + 0.0015 C05437_Zymosterol [cytoplasmic] + 1e-06 C00003_NAD+ [cytoplasmic] + 1e-06 C00101_Tetrahydrofolate [cytoplasmic] + 1e-06 C00575_3',5'-Cyclic AMP [cytoplasmic] + 6.6e-05 C00422_Triacylglycerol [cytoplasmic] + 1e-06 C00016_FAD [cytoplasmic] + 1.7e-05 C02737_Phosphatidylserine [cytoplasmic] + 1e-06 C03028_Thiamin triphosphate [cytoplasmic] + 1e-06 C00461_Chitin [cytoplasmic] + 1e-06 C00010_CoA [cytoplasmic] + 0.0007 C01694_Ergosterol [cytoplasmic] + 6e-06 C00416_Phosphatidate [cytoplasmic] + 0.02 C00059_Sulfate [cytoplasmic] + 59.276 C00002_ATP [cytoplasmic] + 0.5185 C00718_Amylose [cytoplasmic] + 0.570048 C00464_Mannan [cytoplasmic] + 1.3744 C00965_1,3-beta-D-Glucan [cytoplasmic] + C00017_Protein [cytoplasmic] + 0.003752 C00360_dAMP [cytoplasmic] + 0.002367 C00362_dGMP [cytoplasmic] + 0.002374 C00239_dCMP [cytoplasmic] + 0.003752 C00364_dTMP [cytoplasmic] + 0.0454 C00144_GMP [cytoplasmic] + 0.0536 C00020_AMP [cytoplasmic] + 0.0339 C00055_CMP [cytoplasmic] + 0.0524 C00105_UMP [cytoplasmic] -> 59.305 C00009_Orthophosphate [cytoplasmic] + Biomass_Biomass [extracellular] + 59.276 C00008_ADP [cytoplasmic]

3. Fatty Acid Entity (0.03DecanoicAcid+0.07DodecanoicAcid+0.33TetradecanoicAcid+0.33HexadecanoicAcid+0.21HexadecenoicAcid+0.06OctadecanoicAcid+0.3OctadecenoicAcid)
   0.06 C02679_Dodecanoic acid + 0.05 C01530_Octadecanoic acid + 0.27 C00249_Hexadecanoic acid + 0.17 C08362_(9Z)-Hexadecenoic acid + 0.24 C00712_(9Z)-Octadecenoic acid + 0.1 C06424_Tetradecanoic acid + 0.09 C01595_Linoleate + 0.02 C01571_Decanoic acid -> C00162_Fatty acid  (cytoplasmic)

4. R00390 C3 Acyl-CoA FA (ATP+FattyAcid+CoA<=>AMP+Diphosphate+Acyl-CoA), EC 6.2.1.3
   C00010_CoA + C00002_ATP + C00162_Fatty acid <-> C00013_Diphosphate + C00020_AMP + C00040_Acyl-CoA  (cytoplasmic)
   Genes: FAA1_KLULA_KLLA0B12936g or FAA2_KLULA_KLLA0B11572g

5. ATP Maintenance (ATP+H2O=>ADP+Pi+H+)
   C00001 + C00002_ATP -> C00009_Orthophosphate + C00008_ADP  (cytoplasmic)

Genes: FAA1_KLULA_KLLA0B12936g, FAA2_KLULA_KLLA0B11572g

Subsystem: Biomass Pathway